AGORA2 Escherichia coli 0 1304: Cholesterol metabolism
Organism: Escherichia coli 0 1304
5 reactions and 6 genes.

- Dimethylallyl diphosphate + Isopentenyl diphosphate => Geranyl diphosphate + Diphosphate in the cytosol. Dimethylallyltranstransferase (EC 2.5.1.1), encoded by (WP_001047341.1 or BD88_RS06055) and unknown genes and (BD88_RS22635 or WP_000347215.1).
- Geranyl diphosphate + Isopentenyl diphosphate => Farnesyl diphosphate + Diphosphate in the cytosol. Geranyltranstransferase (EC 2.5.1.10), encoded by unknown genes and (BD88_RS06055 or WP_001047341.1) and (WP_000347215.1 or BD88_RS22635)) or (BD88_RS22635 or WP_000347215.1).
- Farnesyl diphosphate + Isopentenyl diphosphate => 2-trans,6-trans,10-trans-geranylgeranyl diphosphate(3-) + Diphosphate in the cytosol. Farnesyltranstransferase (EC 2.5.1.29), encoded by WP_001047341.1 or BD88_RS06055.
- Farnesyl diphosphate + Isopentenyl diphosphate => Diphosphate + trans,trans,cis-Geranylgeranyl diphosphate in the cytosol. Farnesyltranstransferase (Trans, Trans, Cis-Geranylgeranyl Diphosphate-Generating) (EC 2.5.1.-), encoded by BD88_RS24035.
- proton + Nicotinamide adenine dinucleotide - reduced + O2 + squalene => (S)-2,3-epoxysqualene + Water + Nicotinamide adenine dinucleotide in the cytosol. Squalene epoxidase (nad[c]), encoded by WP_000649830.1.